SRR9220395.asm1 (Gibbons-Lab/2021_microbiome_course_data): Lysine biosynthesis
Organism: an organism or community that the file does not name
3 reactions and 4 genes.
The model file names no subsystems; reactions are grouped by the subsystem or pathway that their identifiers have in BiGG, VMH, KEGG or MetaCyc, so a group may be only a fragment of its pathway.

1. N-acetyl-L,L-diaminopimelate deacetylase, EC 3.5.1.47
   H2O + N6-Acetyl-LL-2,6-diaminoheptanedioate <=> LL-2,6-Diaminoheptanedioate + Acetate  (cytosol)
   Genes: k141_197_14 or k141_61_3
   Rhea 20405, 20406; KEGG R02733; MetaNetX MNXR97140

2. Dihydrodipicolinate reductase (NADH) reversible, EC 1.3.1.26
   2,3-Dihydrodipicolinate + H+ + NADH => NAD+ + 2,3,4,5-Tetrahydrodipicolinate  (cytosol)
   Genes: k141_197_10
   MetaNetX MNXR134417

3. L-2,3,4,5-tetrahydrodipicolinate N2-acetyltransferase, EC 2.3.1.-, 2.3.1.89
   Acetyl-CoA + H2O + 2,3,4,5-Tetrahydrodipicolinate <=> CoA + N-Acetyl-L-2-amino-6-oxopimelate  (cytosol)
   Genes: k141_197_11
   Rhea 13085, 13086; KEGG R04364; MetaNetX MNXR95864